One subsystem of Psychrobacter_cryohalolentis_S24_bc20_testmultiplegenomes (TheMEMOLab/SalmonMicrobialGenomeAtlas_SMGA), a genome-scale metabolic model of Psychrobacter cryohalolentis: 8 reactions and 8 genes.

reaction | equation | compartment | EC | gene rule | PMID
(5-Glutamyl)-peptide:amino-acid 5-glutamyltransferase | L-3-Cyanoalanine + L-glutamate + proton ⇌ gamma-Glutamyl-beta-cyanoalanine + Water | cytosol | - | Psychrobacter_cryohalolentis_S24_bc20__testmultiplegenomes.RAST.CDS.1347 | -
(5-Glutamyl)-peptide:amino-acid 5-glutamyltransferase | L-3-Cyanoalanine + L-glutamate + 2 proton → gamma-Glutamyl-3-aminopropiononitrile + Carbon dioxide + Water | cytosol | - | Psychrobacter_cryohalolentis_S24_bc20__testmultiplegenomes.RAST.CDS.1347 | -
Alanyl Aminopeptidase (Cys-Gly) | L-cysteinylglycine + Water → L-cysteine + Glycine | cytosol | 3.4.11.1, 3.4.11.2, 3.4.11.23 | Psychrobacter_cryohalolentis_S24_bc20__testmultiplegenomes.RAST.CDS.486 or Psychrobacter_cryohalolentis_S24_bc20__testmultiplegenomes.RAST.CDS.1639 or Psychrobacter_cryohalolentis_S24_bc20__testmultiplegenomes.RAST.CDS.52 | -
Gamma-Glutamylcysteine Synthetase | ATP + L-cysteine + L-glutamate → ADP + gamma-L-Glutamyl-L-cysteine + proton + hydrogenphosphate | cytosol | 6.3.2.2 | Psychrobacter_cryohalolentis_S24_bc20__testmultiplegenomes.RAST.CDS.44 | -
Glutathione Synthetase | ATP + gamma-L-Glutamyl-L-cysteine + Glycine → ADP + Reduced glutathione + proton + hydrogenphosphate | cytosol | 6.3.2.3 | Psychrobacter_cryohalolentis_S24_bc20__testmultiplegenomes.RAST.CDS.2208 | -
Glutathione Peroxidase | 2 Reduced glutathione + Hydrogen peroxide → Oxidized glutathione + 2 Water | cytosol | - | Psychrobacter_cryohalolentis_S24_bc20__testmultiplegenomes.RAST.CDS.763 | -
glutathione disulfide reductase | 2 Reduced glutathione + Nicotinamide adenine dinucleotide phosphate ⇌ Oxidized glutathione + proton + Nicotinamide adenine dinucleotide phosphate - reduced | cytosol | - | Psychrobacter_cryohalolentis_S24_bc20__testmultiplegenomes.RAST.CDS.2138 | -
Gamma-glutamyltransferase | L-cysteinylglycine + L-glutamate → Reduced glutathione + Water | cytosol | - | Psychrobacter_cryohalolentis_S24_bc20__testmultiplegenomes.RAST.CDS.1347 | -

Subsystem: Glutathione metabolism